Citric Acid Cycle in Escherichia coli str. K-12 substr. MG1655
Subsystem of arg_ana (SBRG/MetPath), a genome-scale metabolic model of Escherichia coli str. K-12 substr. MG1655. It holds 14 reactions and 22 genes.

- 2-Demethylmenaquinol 8 + Fumarate → 2-Demethylmenaquinone 8 + Succinate in the cytosol. Fumarate reductase (EC 1.3.99.1), encoded by frdD [b4151] and frdC [b4152] and frdB [b4153] and frdA [b4154].
- ATP + CoA + Succinate ⇌ ADP + Phosphate + Succinyl-CoA in the cytosol. Succinyl-CoA synthetase (ADP-forming) (EC 6.2.1.5), encoded by sucC [b0728] and sucD [b0729].
- Fumarate + H2O ⇌ L-Malate in the cytosol. Fumarase (EC 4.2.1.2), encoded by fumA [b1612] or fumB [b4122] or fumC [b1611].
- L-Malate + NAD+ ⇌ H+ + NADH + Oxaloacetate in the cytosol. Malate dehydrogenase (EC 1.1.1.299, 1.1.1.37), encoded by mdh [b3236].
- Acetyl-CoA + H2O + Oxaloacetate → Citrate + CoA + H+ in the cytosol. Citrate synthase (EC 2.3.3.1, 2.3.3.16, 2.3.3.3), encoded by gltA [b0720].
- Citrate ⇌ Cis-Aconitate + H2O in the cytosol. Aconitase (half-reaction A, Citrate hydro-lyase) (EC 4.2.1.3), encoded by acnB [b0118] or acnA [b1276].
- Cis-Aconitate + H2O ⇌ Isocitrate in the cytosol. Aconitase (half-reaction B, Isocitrate hydro-lyase) (EC 4.2.1.3), encoded by acnB [b0118] or acnA [b1276].
- Isocitrate + NADP+ ⇌ 2-Oxoglutarate + CO2 + NADPH in the cytosol. Isocitrate dehydrogenase (NADP) (EC 1.1.1.42), encoded by icd [b1136].
- 2-Oxoglutarate + CoA + NAD+ → CO2 + NADH + Succinyl-CoA in the cytosol. 2-Oxogluterate dehydrogenase (EC 1.2.1.52, 1.2.4.2, 1.8.1.4), encoded by lpd [b0116] and sucA [b0726] and sucB [b0727].
- Citrate → Acetate + Oxaloacetate in the cytosol. Citrate lyase (EC 4.1.3.6), encoded by (citF [b0615] and citE [b0616] and citD [b0617]) and citX [b0614].
- L-Malate + O2 ⇌ Hydrogen peroxide + Oxaloacetate in the cytosol. Malate oxidase (EC 1.1.5.4), no gene assigned.
- L-Malate + Ubiquinone-8 → Oxaloacetate + Ubiquinol-8 in the cytosol. Malate dehydrogenase (ubiquinone 8 as acceptor), encoded by mqo [b2210].
- L-Malate + Menaquinone 8 → Menaquinol 8 + Oxaloacetate in the cytosol. Malate dehydrogenase (menaquinone 8 as acceptor), encoded by mqo [b2210].
- Fumarate + Menaquinol 8 → Menaquinone 8 + Succinate in the cytosol. Fumarate reductase, encoded by frdD [b4151] and frdC [b4152] and frdB [b4153] and frdA [b4154].

Genes: acnB, acnA, lpd, sucA, sucB, citF, citE, citD, citX, gltA, frdD, frdC, frdB, frdA, fumA, fumB, fumC, icd, mdh, mqo, sucC, sucD